iCN718 strain model 470.2911: Fatty acid metabolism
Organism: Acinetobacter baumannii strain 470.2911
9 reactions and 15 genes.

1. TAM2
   Dodecanoyl-ACP + FADH2 + O2 <-> Acyl carrier protein + Beta hydroxy dodecanoic acid + FAD  (cytosol)
   Genes: ABAYE2014

2. TAM1
   Dodecanoyl-ACP + O2 + Rubredoxin reduced <-> Acyl carrier protein + Beta hydroxy dodecanoic acid + Rubredoxin oxidized  (cytosol)
   Genes: ABAYE2014

3. TAM3
   O2 + Rubredoxin reduced + Tetradecanoyl-ACP <-> Acyl carrier protein + Beta hydroxy tetradecanoic acid + Rubredoxin oxidized  (cytosol)
   Genes: ABAYE2014

4. TAM4
   FADH2 + O2 + Tetradecanoyl-ACP <-> Acyl carrier protein + Beta hydroxy tetradecanoic acid + FAD  (cytosol)
   Genes: ABAYE2014

5. Rubredoxin oxidoreductase
   NADH + 2 Rubredoxin oxidized <-> H+ + NAD+ + 2 Rubredoxin reduced  (cytosol)
   Genes: (ABAYE1067 or ABAYE2799) or ABAYE2843

6. TAM5
   Alkane + O2 + Rubredoxin reduced <-> Primary alcohol + Rubredoxin oxidized  (cytosol)
   Genes: ABAYE2014

7. ALCDHYD
   NAD+ + Primary alcohol <-> Aldehyde + NADH  (cytosol)
   Genes: ABAYE0763 or ABAYE1463 or ABAYE1522 or ABAYE1861 or p2ABAYE0004 or p3ABAYE0020 or p3ABAYE0024

8. ALDDHYD
   Aldehyde + NAD+ <-> 0.041 Beta hydroxy dodecanoic acid + 0.015 Decanoic acid + 0.048 Dodecanoic acid + 0.017 Heptadecanoic acid + 0.016 Heptadecenoic acid + 0.281 Hexadecanoic acid + 0.192 Hexadecenoic acid + NADH + 0.008 Octadecanoic acid + 0.375 Octadecenoic acid + 0.003 Pentadecanoic acid + 0.003 Tetradecanoic acid  (cytosol)
   Genes: ABAYE1028 or ABAYE1460 or ABAYE2333 or ABAYE2837

9. FDR
   NADPH + Rubredoxin oxidized <-> H+ + NADP+ + Rubredoxin reduced  (cytosol)
   Genes: ABAYE2843

Genes: ABAYE1067, ABAYE2799, ABAYE2843, ABAYE2014, ABAYE0763, ABAYE1463, ABAYE1522, ABAYE1861, p2ABAYE0004, p3ABAYE0020, p3ABAYE0024, ABAYE1028, ABAYE1460, ABAYE2333, ABAYE2837